AGORA2 Escherichia coli DEC2D: Phenylalanine metabolism
Organism: Escherichia coli DEC2D
20 reactions and 26 genes.

1. 3-deoxy-D-arabino-heptulosonate 7-phosphate synthetase (DDPA), EC 4.1.2.15
   D-Erythrose 4-phosphate + H2O + Phosphoenolpyruvate -> 2-Dehydro-3-deoxy-D-arabino-heptonate 7-phosphate + phosphate  (cytosol)
   Genes: unknown gene and (BE94_RS14210 or BE94_RS08925 or BE94_RS18875) and unknown gene
   MetaNetX MNXR1486

2. 3-dehydroquinate synthase (DHQS), EC 4.2.3.4
   2-Dehydro-3-deoxy-D-arabino-heptonate 7-phosphate -> 3-Dehydroquinate + phosphate  (cytosol)
   Genes: BE94_RS05040 or WP_000439850.1
   MetaNetX MNXR1594

3. 3-dehydroquinate dehydratase, irreversible (DHQTi), EC 4.2.1.10
   3-Dehydroquinate -> 3-Dehydroshikimate + H2O  (cytosol)
   Genes: BE94_RS14285
   MetaNetX MNXR55233

4. shikimate dehydrogenase (SHK3Dr), EC 1.1.1.25
   3-Dehydroshikimate + H+ + NADPH <-> NADP+ + Shikimate  (cytosol)
   Genes: BE94_RS05465 or BE94_RS14290 or WP_000451233.1 or WP_000383457.1
   MetaNetX MNXR55917

5. shikimate:NAD+ 3-oxidoreductase (SHK3OR)
   NAD+ + Shikimate <-> 3-Dehydroshikimate + H+ + NADH  (cytosol)
   Genes: WP_000383457.1

6. shikimate kinase (SHKK), EC 2.7.1.71
   ATP + Shikimate -> ADP + H+ + Shikimate 5-phosphate  (cytosol)
   Genes: 868141.3.4024_1.peg or 868141.3.630_3.peg
   MetaNetX MNXR4842

7. 3-phosphoshikimate 1-carboxyvinyltransferase (PSCVT), EC 2.5.1.19
   Phosphoenolpyruvate + Shikimate 5-phosphate <-> 5-O-(1-Carboxyvinyl)-3-phosphoshikimate + phosphate  (cytosol)
   Genes: 868141.3.1206.peg
   MetaNetX MNXR4464

8. chorismate synthase (CHORS), EC 4.2.3.5
   5-O-(1-Carboxyvinyl)-3-phosphoshikimate -> chorismate + phosphate  (cytosol)
   Genes: 868141.3.2904_9.peg
   MetaNetX MNXR1160

9. chorismate mutase (CHORM), EC 5.4.99.5
   chorismate -> Prephenate  (cytosol)
   Genes: 868141.3.3160_10_13.peg or 868141.3.3161_10_23.peg
   MetaNetX MNXR1159

10. L-arogenate aminotransferase (LAGAT)
   L-Arogenate + 2-Oxoglutarate <-> L-glutamate + Prephenate  (cytosol)
   Genes: BE94_RS06395 or WP_001297164.1

11. Phenylalanine Transaminase (PHETA1), EC 2.6.1.1, 2.6.1.42, 2.6.1.5, 2.6.1.57, 2.6.1.58, 2.6.1.9
   2-Oxoglutarate + L-phenylalanine <-> L-glutamate + keto-phenylpyruvate  (cytosol)
   Genes: 868141.3.1226_16_21.peg or 868141.3.1226_16_21.peg or 868141.3.2494_20.peg or 868141.3.3224_21.peg or 868141.3.3225_21.peg or 868141.3.4768_16.peg
   Rhea 25155; KEGG R00694; MetaNetX MNXR102631

12. Phenylpyruvate:Oxygen Oxidoreductase (Hydroxylating, Decarboxylating) (PPOR), EC 1.13.11.27
   O2 + keto-phenylpyruvate -> 2-Hydroxyphenylacetate + CO2  (cytosol)
   Genes: BE94_RS00450 or BE94_RS00450
   Rhea 31110; KEGG R01372; MetaNetX MNXR103126

13. L-arogenate:2-oxoglutarate aminotransferase (LARGNAT), EC 2.6.1.57
   L-Arogenate + Oxaloacetate <-> L-aspartate + Prephenate  (cytosol)
   Genes: 868141.3.1226_16_21.peg or 868141.3.1226_16_21.peg or 868141.3.2494_20.peg or 868141.3.3224_21.peg or 868141.3.3225_21.peg or 868141.3.4768_16.peg
   MetaNetX MNXR8691

14. prephenate dehydratase (PPNDH), EC 4.2.1.51
   H+ + Prephenate -> CO2 + H2O + keto-phenylpyruvate  (cytosol)
   Genes: 868141.3.3160_10_13.peg
   MetaNetX MNXR4404

15. L-quinate:NADP+ 3-oxidoreductase (QUI3OR)
   NADP+ + Quinate <-> 3-Dehydroquinate + H+ + NADPH  (cytosol)
   Genes: WP_000383457.1

16. Quinate:NAD+ 5-oxidoreductase (QUI5OR)
   NAD+ + Quinate <-> 3-Dehydroquinate + H+ + NADH  (cytosol)
   Genes: WP_000383457.1

17. Phenylacetate Coenzyme A Ligase (PACCOAL), EC 6.2.1.30
   ATP + CoA + phenylacetate -> AMP + phenylacetyl-CoA(4-) + Diphosphate  (cytosol)
   Rhea 20959; KEGG R02539; MetaNetX MNXR102315

18. predicted multicomponent oxygenase/reductase subunit for phenylacetic acid degradation (PHACOAO), EC 1.14.13.149
   H2O + O2 + phenylacetyl-CoA(4-) -> cis-dihydrodiol derivative of phenylacetyl-CoA  (cytosol)

19. Beta-ketoadipyl-CoA thiolase (KACOAT2), EC 2.3.1.16
   CoA + cis-dihydrodiol derivative of phenylacetyl-CoA + H2O -> Acetyl-CoA + 3-hydroxyadipyl-CoA  (cytosol)

20. L-Phenylalanine Carboxy-Lyase (PHYCBOXL), EC 4.1.1.28, 4.1.1.53
   H+ + L-phenylalanine -> CO2 + 2-phenylethanamine  (cytosol)
   Genes: WP_001005586.1 or BE94_RS01865
   Rhea 19720; KEGG R00699; MetaNetX MNXR102650